One subsystem of SRR9206118.asm1 (Gibbons-Lab/2021_microbiome_course_data), a genome-scale metabolic model of an organism or community that the file does not name: 11 reactions and 8 genes.
The model file names no subsystems; reactions are grouped by the subsystem or pathway that their identifiers have in BiGG, VMH, KEGG or MetaCyc, so a group may be only a fragment of its pathway.

1. Murein D,D-carboxypeptidase (murein5p3p) (periplasm), EC 3.4.16.4
   H2O + Two linked disacharide pentapeptide and tripeptide murein units (uncrosslinked, middle of chain) -> D-Alanine + Two linked disacharide tetrapeptide and tripeptide murein units (uncrosslinked, middle of chain)  (periplasm)
   Genes: k141_158_18
   MetaNetX MNXR143209

2. Murein polymerizing transglycosylase
   2 Undecaprenyl-diphospho-N-acetylmuramoyl-(N-acetylglucosamine)-L-ala-D-glu-meso-2,6-diaminopimeloyl-D-ala-D-ala [cytosol] -> 2 H+ [cytosol] + Two linked disacharide pentapeptide murein units (uncrosslinked, middle of chain) [periplasm] + 2 Undecaprenyl diphosphate [cytosol]
   Genes: k141_39_103 or k141_81_19 or k141_88_19 or (k141_167_102 and k141_81_19) or (k141_39_103 and k141_81_19) or (k141_81_19 and k141_88_19)
   MetaNetX MNXR143249

3. Murein crosslinking transpeptidase 1A:(A2pm->D-ala) (periplasm)
   Two linked disacharide pentapeptide murein units (uncrosslinked, middle of chain) -> D-Alanine + Two disacharide linked murein units, pentapeptide crosslinked tetrapeptide (A2pm->D-ala) (middle of chain)  (periplasm)
   Genes: k141_60_25 or k141_81_14 or k141_88_19 or (k141_60_25 and k141_88_19)
   MetaNetX MNXR101426

4. Murein D,D-carboxypeptidase (murein5px4p) (periplasm), EC 3.4.16.4
   H2O + Two disacharide linked murein units, pentapeptide crosslinked tetrapeptide (A2pm->D-ala) (middle of chain) -> D-Alanine + Two disacharide linked murein units, tetrapeptide corsslinked tetrapeptide (A2pm->D-ala) (middle of chain)  (periplasm)
   Genes: k141_158_18
   MetaNetX MNXR143206

5. Murein crosslinking transpeptidase 1B:(A2pm->A2pm) (periplasm)
   Two linked disacharide pentapeptide murein units (uncrosslinked, middle of chain) -> D-Alanyl-D-alanine + Two disacharide linked murein units, pentapeptide corsslinked tripeptide (A2pm->A2pm) (middle of chain)  (periplasm)
   Genes: k141_60_25 or k141_88_19
   MetaNetX MNXR143204

6. Murein L,D-carboxypeptidase (murein5px3p) (periplasm), EC 3.4.17.13
   H2O + Two disacharide linked murein units, pentapeptide corsslinked tripeptide (A2pm->A2pm) (middle of chain) -> D-Alanyl-D-alanine + Two disacharide linked murein units, tripeptide crosslinked tripeptide (A2pm->A2pm) (middle of chain)  (periplasm)
   MetaNetX MNXR143241

7. Murein D,D-carboxypeptidase (murein5p5p) (periplasm), EC 3.4.16.4
   H2O + Two linked disacharide pentapeptide murein units (uncrosslinked, middle of chain) -> D-Alanine + Two linked disacharide pentapeptide and tetrapeptide murein units (uncrosslinked, middle of chain)  (periplasm)
   Genes: k141_158_18
   MetaNetX MNXR101431

8. Murein D,D-carboxypeptidase (murein5p4p) (periplasm), EC 3.4.16.4
   H2O + Two linked disacharide pentapeptide and tetrapeptide murein units (uncrosslinked, middle of chain) -> D-Alanine + Two linked disacharide tetrapeptide murein units (uncrosslinked, middle of chain)  (periplasm)
   Genes: k141_158_18
   MetaNetX MNXR143208

9. Murein polymerizing transglycosylase 2 (three linked units)
   Two linked disacharide pentapeptide murein units (uncrosslinked, middle of chain) [periplasm] + Undecaprenyl-diphospho-N-acetylmuramoyl-(N-acetylglucosamine)-L-ala-D-glu-meso-2,6-diaminopimeloyl-D-ala-D-ala [cytosol] -> H+ [cytosol] + Three linked disacharide pentapeptide murein units (uncrosslinked, middle of chain) [periplasm] + Undecaprenyl diphosphate [cytosol]
   Genes: k141_16_6 or k141_39_103 or k141_81_19 or k141_88_19 or (k141_167_102 and k141_81_19) or (k141_39_103 and k141_81_19) or (k141_81_19 and k141_88_19)
   MetaNetX MNXR143250

10. Murein crosslinking transpeptidase 1A:(A2pm->D-ala) (periplasm)
   Three linked disacharide pentapeptide murein units (uncrosslinked, middle of chain) -> 2 D-Alanine + Three disacharide linked murein units (pentapeptide crosslinked tetrapeptide (A2pm->D-ala) tetrapeptide corsslinked tetrapeptide (A2pm->D-ala)) (middle of chain)  (periplasm)
   Genes: k141_60_25 or k141_81_14 or k141_88_19 or (k141_60_25 and k141_88_19)
   MetaNetX MNXR143205

11. Murein D,D-carboxypeptidase (murein5px4px4p) (periplasm), EC 3.4.16.4
   H2O + Three disacharide linked murein units (pentapeptide crosslinked tetrapeptide (A2pm->D-ala) tetrapeptide corsslinked tetrapeptide (A2pm->D-ala)) (middle of chain) -> D-Alanine + Three disacharide linked murein units (tetrapeptide crosslinked tetrapeptide (A2pm->D-ala) & tetrapeptide corsslinked tetrapeptide (A2pm->D-ala)) (middle of chain)  (periplasm)
   Genes: k141_158_18
   MetaNetX MNXR143207

Subsystem: Murein Biosynthesis